One subsystem of KBase model GCF_000344805.1, a genome-scale metabolic model of Bradyrhizobium oligotrophicum S58: 3 reactions and 1 gene.
The model file names no subsystems; reactions are grouped by the subsystem or pathway that their identifiers have in BiGG, VMH, KEGG or MetaCyc, so a group may be only a fragment of its pathway.

1. salicylate,NADH:oxygen oxidoreductase (1-hydroxylating,decarboxylating), EC 1.14.13.1
   NADH + O2 + 2 H+ + 3-Methylsalicylate -> H2O + NAD + CO2 + 3-Methylcatechol  (cytosol)
   Genes: S58_RS22920
   KEGG R06915

2. salicylate,NADH:oxygen oxidoreductase (1-hydroxylating,decarboxylating), EC 1.14.13.1
   NADH + O2 + 2 H+ + m-Cresotic acid -> H2O + NAD + CO2 + 4-Methylcatechol  (cytosol)
   Genes: S58_RS22920
   KEGG R06939

3. salicylate,NADH:oxygen oxidoreductase (1-hydroxylating,decarboxylating), EC 1.14.13.1
   NADH + O2 + 2 H+ + 4-Hydroxymethylsalicylate -> H2O + NAD + CO2 + 4-Hydroxymethylcatechol  (cytosol)
   Genes: S58_RS22920
   KEGG R06936

Subsystem: Naphthalene degradation